A KEGG organism pathway
Organism: Limosilactobacillus reuteri TD1 (Prokaryotes > Bacteria > Bacilli > Limosilactobacillus) (part 4 of 4)
Genes are placed on KEGG's reference pathway by orthology. The organism may not use every step.

[Further reactions]
* Nicotinate D-ribonucleotide <=> Nicotinate. Nicotinate D-ribonucleotide + Diphosphate + ADP + Orthophosphate <=> Nicotinate + 5-Phospho-alpha-D-ribose 1-diphosphate + ATP + H2O + H+ (R01724, EC 6.3.4.21). Catalysed by nicotinate phosphoribosyltransferase: N134_01500.
* Nicotinate D-ribonucleoside <=> Nicotinate. Nicotinate D-ribonucleoside + Orthophosphate <=> Nicotinate + alpha-D-Ribose 1-phosphate + H+ (R02295, EC 2.4.2.1). Catalysed by purine-nucleoside phosphorylase: N134_00590.
* NAD+ <=> NADP+. ATP + NAD+ <=> ADP + NADP+ (R00104, EC 2.7.1.23). Catalysed by NAD+ kinase: N134_03140.
* NAD+ <=> Nicotinamide. NAD+ + Histone N6-acetyl-L-lysine + H2O <=> Nicotinamide + Histone-L-lysine + O-Acetyl-ADP-ribose + H+ (R10633, EC 2.3.1.286). Catalysed by NAD-dependent protein deacetylase/lipoamidase: N134_01080.
* NAD+ <=> Nicotinamide. NAD+ + Protein N6-acetyl-L-lysine + H2O <=> Nicotinamide + Protein lysine + O-Acetyl-ADP-ribose + H+ (R10634, EC 2.3.1.286). Catalysed by NAD-dependent protein deacetylase/lipoamidase: N134_01080.
* dGDP <=> dGTP. dGTP + Pyruvate <=> dGDP + Phosphoenolpyruvate (R01858, EC 2.7.1.40). Catalysed by pyruvate kinase: N134_04410.
* dGDP <=> dGMP. ATP + dGMP <=> ADP + dGDP (R02090, EC 2.7.4.8). Catalysed by guanylate kinase: N134_06595, N134_09015.
* dCDP <=> dCMP. ATP + dCMP <=> ADP + dCDP (R01665, EC 2.7.4.25). Catalysed by CMP/dCMP kinase: N134_04465.
* L-Alanine <=> D-Alanine (R00401, EC 5.1.1.1). Catalysed by alanine racemase: N134_01315.
* Formyl-CoA <=> Oxalyl-CoA. Oxalyl-CoA <=> Formyl-CoA + CO2 (R01908, EC 4.1.1.8). Catalysed by oxalyl-CoA decarboxylase: N134_02605.
* Formyl-CoA + Oxalate <=> Oxalyl-CoA + Formate. Formyl-CoA + Oxalate <=> Formate + Oxalyl-CoA (R07290, EC 2.8.3.16). Catalysed by formyl-CoA transferase: N134_02610.
* L-Citrulline <=> L-Arginine. L-Arginine + H2O <=> L-Citrulline + Ammonia (R00552, EC 3.5.3.6). Catalysed by arginine deiminase: N134_02395.
* D-Gluconic acid <=> 6-Phospho-D-gluconate. ATP + D-Gluconic acid <=> ADP + 6-Phospho-D-gluconate (R01737, EC 2.7.1.12). Catalysed by gluconokinase: N134_04625, N134_04645.
* O-Phospho-L-serine <=> L-Cysteine. O-Phospho-L-serine + Hydrogen sulfide <=> L-Cysteine + Orthophosphate (R07274, EC 2.5.1.47). Catalysed by cysteine synthase: N134_08565, N134_09490.
* Thymine <=> Thymidine. Thymidine + Orthophosphate <=> Thymine + 2-Deoxy-D-ribose 1-phosphate (R01570, EC 2.4.2.2). Catalysed by pyrimidine-nucleoside phosphorylase: N134_00585.
* Thymidine <=> dTMP. ATP + Thymidine <=> ADP + dTMP (R01567, EC 2.7.1.21). Catalysed by thymidine kinase: N134_02430.
* Urea <=> HCO3-. Urea + 2 H2O <=> HCO3- + 2 Ammonia (R13420, EC 3.5.1.5). Catalysed by urease subunit alpha: N134_08700; urease subunit beta: N134_08705; urease subunit gamma: ureA (N134_08710).
* Maltose <=> D-Glucose. Maltose + H2O <=> 2 D-Glucose (R00028, EC 3.2.1.20). Catalysed by alpha-glucosidase: N134_05570.
* Maltose <=> D-Glucose. Maltose + Orthophosphate <=> D-Glucose + beta-D-Glucose 1-phosphate (R01555, EC 2.4.1.8). Catalysed by maltose phosphorylase: N134_00315.
* Tetrahydrobiopterin <=> 7,8-Dihydrobiopterin. Tetrahydrobiopterin + NADP+ <=> 7,8-Dihydrobiopterin + NADPH + H+ (R11765, EC 1.5.1.3). Catalysed by dihydrofolate reductase: N134_04505.
* Reduced FMN <=> FMN. Reduced FMN + NADP+ <=> FMN + NADPH + H+ (R05706, EC 1.5.1.38). Catalysed by FMN reductase (NADPH): N134_08610.
* 2-Hydroxyhepta-2,4-dienedioate <=> 2,4-Dihydroxyhept-2-enedioate. 2-Hydroxyhepta-2,4-dienedioate + H2O <=> 2,4-Dihydroxyhept-2-enedioate (R06897, EC 4.2.1.-). Catalysed by 2-oxo-hept-3-ene-1,7-dioate hydratase: N134_01335.
* 2-Oxohept-3-enedioate <=> 2,4-Dihydroxyhept-2-enedioate. 2-Oxohept-3-enedioate + H2O <=> 2,4-Dihydroxyhept-2-enedioate (R04132, EC 4.2.1.-). Catalysed by 2-oxo-hept-3-ene-1,7-dioate hydratase: N134_01335.
* Molybdoenzyme molybdenum cofactor <=> Guanylyl molybdenum cofactor. Molybdoenzyme molybdenum cofactor + GTP <=> Guanylyl molybdenum cofactor + Diphosphate (R11581, EC 2.7.7.77). Catalysed by molybdenum cofactor guanylyltransferase: N134_05455.
* Propanoate <=> Propanoyl phosphate. ATP + Propanoate <=> ADP + Propanoyl phosphate (R01353, EC 2.7.2.1). Catalysed by acetate kinase: N134_02935.
* myo-Inositol 4-phosphate <=> myo-Inositol. myo-Inositol 4-phosphate + H2O <=> myo-Inositol + Orthophosphate (R01186, EC 3.1.3.25). Catalysed by myo-inositol-1(or 4)-monophosphatase: N134_03495.
* Glycerone <=> Glycerol. Glycerol + NAD+ <=> Glycerone + NADH + H+ (R01034, EC 1.1.1.6). Catalysed by glycerol dehydrogenase: gldA (N134_09730).
* 3,4-Dihydroxymandelaldehyde <=> 3,4-Dihydroxyphenylethyleneglycol. 3,4-Dihydroxyphenylethyleneglycol + NAD+ <=> 3,4-Dihydroxymandelaldehyde + NADH + H+ (R04880, EC 1.1.1.1). Catalysed by acetaldehyde dehydrogenase / alcohol dehydrogenase: N134_01700; alcohol dehydrogenase, propanol-preferring: N134_08195, N134_08460.
* Creatinine <=> N-Methylhydantoin. Creatinine + H2O <=> N-Methylhydantoin + Ammonia (R02922, EC 3.5.4.21). Catalysed by cytosine/creatinine deaminase: N134_01330.
* 3'-Phosphoadenylyl sulfate <=> Adenylyl sulfate. 3'-Phosphoadenylyl sulfate + H2O <=> Adenylyl sulfate + Orthophosphate (R00508, EC 3.1.3.7). Catalysed by bifunctional oligoribonuclease and PAP phosphatase NrnA: N134_02785.
* Galactitol <=> Galactitol 1-phosphate. Galactitol + Protein N(pi)-phospho-L-histidine <=> Galactitol 1-phosphate + Protein histidine (R05570, EC 2.7.1.200). Catalysed by galactitol PTS system EIIC component: N134_09185.
* UDP-L-arabinose <=> UDP-L-arabinofuranose (R09009, EC 5.4.99.9). Catalysed by UDP-galactopyranose mutase: N134_07630.
* Lactose <=> alpha-D-Glucose + D-Galactose. Lactose + H2O <=> alpha-D-Glucose + D-Galactose (R01678, EC 3.2.1.23). Catalysed by beta-galactosidase: N134_01525, N134_01530.
* Raffinose <=> Sucrose. Raffinose + H2O <=> D-Galactose + Sucrose (R01103, EC 3.2.1.22). Catalysed by alpha-galactosidase: N134_04935.
* Melibiose <=> D-Glucose. Melibiose + H2O <=> D-Galactose + D-Glucose (R01101, EC 3.2.1.22). Catalysed by alpha-galactosidase: N134_04935.
* D-Gal alpha 1->6D-Gal alpha 1->6D-Glucose <=> D-Galactose. D-Gal alpha 1->6D-Gal alpha 1->6D-Glucose + H2O <=> D-Galactose + Melibiose (R05549, EC 3.2.1.22). Catalysed by alpha-galactosidase: N134_04935.
* Raffinose <=> Stachyose. Stachyose + H2O <=> Raffinose + D-Galactose (R03634, EC 3.2.1.22). Catalysed by alpha-galactosidase: N134_04935.
* sn-Glycerol 3-phosphate <=> Glycerone phosphate. sn-Glycerol 3-phosphate + NAD+ <=> Glycerone phosphate + NADH + H+ (R00842, EC 1.1.1.94). Catalysed by glycerol-3-phosphate dehydrogenase (NAD(P)+): N134_01940.
* sn-Glycerol 3-phosphate <=> Glycerone phosphate. sn-Glycerol 3-phosphate + NADP+ <=> Glycerone phosphate + NADPH + H+ (R00844, EC 1.1.1.94). Catalysed by glycerol-3-phosphate dehydrogenase (NAD(P)+): N134_01940.
* sn-Glycerol 3-phosphate <=> Glycerol. ATP + Glycerol <=> ADP + sn-Glycerol 3-phosphate (R00847, EC 2.7.1.30). Catalysed by glycerol kinase: glpK (N134_05895).
* sn-Glycerol 3-phosphate <=> 1-Acyl-sn-glycerol 3-phosphate. Acyl phosphate + sn-Glycerol 3-phosphate <=> 1-Acyl-sn-glycerol 3-phosphate + Orthophosphate (R12241, EC 2.3.1.275). Catalysed by acyl phosphate:glycerol-3-phosphate acyltransferase: N134_04565.
* 1,2-Diacyl-sn-glycerol <=> Phosphatidate. ATP + 1,2-Diacyl-sn-glycerol <=> ADP + Phosphatidate (R02240, EC 2.7.1.107). Catalysed by diacylglycerol kinase (ATP): N134_07915.
* 1,2-Diacyl-sn-glycerol <=> 3-D-Glucosyl-1,2-diacylglycerol. UDP-glucose + 1,2-Diacyl-sn-glycerol <=> UDP + 3-D-Glucosyl-1,2-diacylglycerol (R02689, EC 2.4.1.336). Catalysed by 1,2-diacylglycerol 3-beta-glucosyltransferase: N134_01650.
* Diglucosyldiacylglycerol <=> Glycerophosphoglycoglycerolipid. Phosphatidylglycerol + Diglucosyldiacylglycerol <=> 1,2-Diacyl-sn-glycerol + Glycerophosphoglycoglycerolipid (R05081, EC 2.7.8.20). Catalysed by lipoteichoic acid synthase: N134_08920, N134_09720.
* 1,2-Diacyl-sn-glycerol <=> 1,2-Diacyl-3-alpha-D-glucosyl-sn-glycerol. UDP-glucose + 1,2-Diacyl-sn-glycerol <=> UDP + 1,2-Diacyl-3-alpha-D-glucosyl-sn-glycerol (R10850, EC 2.4.1.337). Catalysed by 1,2-diacylglycerol 3-alpha-glucosyltransferase: N134_07455.
* alpha-Kojibiosyldiacylglycerol <=> Glycerophosphoglycoglycerolipid. Phosphatidylglycerol + alpha-Kojibiosyldiacylglycerol <=> 1,2-Diacyl-sn-glycerol + Glycerophosphoglycoglycerolipid (R10849, EC 2.7.8.20). Catalysed by lipoteichoic acid synthase: N134_08920, N134_09720.
* Taurocholate <=> Cholic acid. Taurocholate + H2O <=> Cholic acid + Taurine (R02797, EC 3.5.1.24). Catalysed by choloylglycine hydrolase: N134_04300.
* Glycocholate <=> Cholic acid. Glycocholate + H2O <=> Cholic acid + Glycine (R05835, EC 3.5.1.24). Catalysed by choloylglycine hydrolase: N134_04300.
* Lactosylceramide <=> Globotriaosylceramide. H2O + Globotriaosylceramide <=> D-Galactose + Lactosylceramide (R05961, EC 3.2.1.22). Catalysed by alpha-galactosidase: N134_04935.
* CDP-diacylglycerol <=> Phosphatidylglycerophosphate. CDP-diacylglycerol + sn-Glycerol 3-phosphate <=> CMP + Phosphatidylglycerophosphate (R01801, EC 2.7.8.5). Catalysed by CDP-diacylglycerol---glycerol-3-phosphate 3-phosphatidyltransferase: N134_02735.
* Phosphatidylglycerophosphate <=> Phosphatidylglycerol. Phosphatidylglycerophosphate + H2O <=> Phosphatidylglycerol + Orthophosphate (R02029, EC 3.1.3.27). Catalysed by phosphatidylglycerophosphatase: N134_06930.
* Cardiolipin <=> Phosphatidylglycerol. 2 Phosphatidylglycerol <=> Cardiolipin + Glycerol (R07390, EC 2.7.8.-). Catalysed by cardiolipin synthase A/B: N134_00285, N134_09500.
* D-Glucose 6-phosphate <=> D-Glucose. ATP + D-Glucose <=> ADP + D-Glucose 6-phosphate (R00299, EC 2.7.1.2). Catalysed by glucokinase: N134_06765.
* D-Glucose 6-phosphate <=> D-Fructose 6-phosphate (R00771, EC 5.3.1.9). Catalysed by glucose-6-phosphate isomerase: pgi.
* Lactosylceramide <=> Glucosylceramide. Lactosylceramide + H2O <=> Glucosylceramide + D-Galactose (R03355, EC 3.2.1.23). Catalysed by beta-galactosidase: N134_01525, N134_01530.
* Cys-Gly <=> Glycine + L-Cysteine. Cys-Gly + H2O <=> L-Cysteine + Glycine (R00899, EC 3.4.11.2). Catalysed by aminopeptidase N: N134_09955.
* R-S-Cysteinylglycine <=> S-Substituted L-cysteine. R-S-Cysteinylglycine + H2O <=> S-Substituted L-cysteine + Glycine (R04951, EC 3.4.11.2). Catalysed by aminopeptidase N: N134_09955.
* Glutathione disulfide <=> Glutathione. 2 Glutathione + NADP+ <=> Glutathione disulfide + NADPH + H+ (R00115, EC 1.8.1.7). Catalysed by glutathione reductase (NADPH): N134_07815.
* Peptide <=> L-Proline. Peptide + H2O <=> L-Proline + Peptide (R00135, EC 3.4.11.5). Catalysed by proline iminopeptidase: N134_09065.
* L-Asparagine <=> L-Aspartate. ATP + L-Aspartate + Ammonia <=> AMP + Diphosphate + L-Asparagine (R00483, EC 6.3.1.1). Catalysed by aspartate--ammonia ligase: N134_09970.
* L-Asparagine <=> L-Aspartate. L-Asparagine + H2O <=> L-Aspartate + Ammonia (R00485, EC 3.5.1.1). Catalysed by L-asparaginase: N134_10050.
* L-Asparagine <=> L-Aspartate. ATP + L-Aspartate + L-Glutamine + H2O <=> AMP + Diphosphate + L-Asparagine + L-Glutamate (R00578, EC 6.3.5.4). Catalysed by asparagine synthase (glutamine-hydrolysing): N134_10275.
* ITP <=> IMP. ITP + H2O <=> IMP + Diphosphate (R00720, EC 3.6.1.66). Catalysed by XTP/dITP diphosphohydrolase: N134_02840, N134_07125.
* ITP <=> IDP. ATP + IDP <=> ADP + ITP (R00722, EC 2.7.4.6). Catalysed by nucleoside-diphosphate kinase: N134_01050.
* Ethanol <=> Acetaldehyde. Ethanol + NAD+ <=> Acetaldehyde + NADH + H+ (R00754, EC 1.1.1.1). Catalysed by acetaldehyde dehydrogenase / alcohol dehydrogenase: N134_01700; alcohol dehydrogenase, propanol-preferring: N134_08195, N134_08460.
* P1,P4-Bis(5'-uridyl) tetraphosphate <=> UTP. P1,P4-Bis(5'-uridyl) tetraphosphate + H2O <=> UTP + UMP (R00969, EC 3.6.1.17). Catalysed by bis(5'-nucleosidyl)-tetraphosphatase: N134_09020.
* D-Ribose <=> D-Ribose 5-phosphate. ATP + D-Ribose <=> ADP + D-Ribose 5-phosphate (R01051, EC 2.7.1.15). Catalysed by ribokinase: N134_02150.
* ADP-ribose <=> D-Ribose 5-phosphate. ADP-ribose + H2O <=> AMP + D-Ribose 5-phosphate (R01054, EC 3.6.1.13, 3.6.1.-). Catalysed by ADP-ribose diphosphatase: N134_03315.
* Butanal <=> Butanoyl-CoA. Butanal + CoA + NAD+ <=> Butanoyl-CoA + NADH + H+ (R01172, EC 1.2.1.10). Catalysed by acetaldehyde dehydrogenase / alcohol dehydrogenase: N134_01700.
* P1,P4-Bis(5'-guanosyl) tetraphosphate <=> GTP. P1,P4-Bis(5'-guanosyl) tetraphosphate + H2O <=> GTP + GMP (R01232, EC 3.6.1.17). Catalysed by bis(5'-nucleosidyl)-tetraphosphatase: N134_09020.
* 2-Oxosuccinamate <=> Oxaloacetate. 2-Oxosuccinamate + H2O <=> Oxaloacetate + Ammonia (R00348, EC 3.5.1.3). Catalysed by omega-amidase: N134_01825.
* Acyl-[acyl-carrier protein] <=> trans-2,3-Dehydroacyl-[acyl-carrier protein]. Acyl-[acyl-carrier protein] + NADP+ <=> trans-2,3-Dehydroacyl-[acyl-carrier protein] + NADPH + H+ (R01404, EC 1.3.1.10). Catalysed by enoyl-[acyl-carrier protein] reductase I: N134_05355.
* 5-Methylcytosine <=> Thymine. 5-Methylcytosine + H2O <=> Thymine + Ammonia (R01411, EC 3.5.4.1). Catalysed by cytosine/creatinine deaminase: N134_01330.
* (S)-Lactaldehyde <=> Methylglyoxal. (S)-Lactaldehyde + NAD+ <=> Methylglyoxal + NADH + H+ (R10715, EC 1.1.1.6). Catalysed by glycerol dehydrogenase: gldA.
* Nicotinamide-beta-riboside <=> Nicotinamide. Nicotinamide-beta-riboside + Orthophosphate <=> Nicotinamide + alpha-D-Ribose 1-phosphate (R02294, EC 2.4.2.1). Catalysed by purine-nucleoside phosphorylase: N134_00590.
* Nicotinamide D-ribonucleotide <=> NAD+. ATP + Nicotinamide D-ribonucleotide <=> Diphosphate + NAD+ (R00137, EC 2.7.7.18). Catalysed by nicotinate-nucleotide adenylyltransferase: nadD.
* Propane-1-ol <=> Propanal. Propane-1-ol + NAD+ <=> Propanal + NADH + H+ (R02377, EC 1.1.1.202). Catalysed by 1,3-propanediol dehydrogenase: N134_00170.
* Deoxyuridine <=> dUMP. ATP + Deoxyuridine <=> ADP + dUMP (R02099, EC 2.7.1.21). Catalysed by thymidine kinase: N134_02430.
* Deoxyuridine <=> Uracil. Deoxyuridine + Orthophosphate <=> Uracil + 2-Deoxy-D-ribose 1-phosphate (R02484, EC 2.4.2.2, 2.4.2.1). Catalysed by pyrimidine-nucleoside phosphorylase: N134_00585; purine-nucleoside phosphorylase: N134_00590.
* (R)-S-Lactoylglutathione <=> Methylglyoxal. (R)-S-Lactoylglutathione <=> Glutathione + Methylglyoxal (R02530, EC 4.4.1.5). Catalysed by lactoylglutathione lyase: N134_02590.
* beta-D-Fructose 6-phosphate <=> alpha-D-Glucose 6-phosphate. alpha-D-Glucose 6-phosphate <=> beta-D-Fructose 6-phosphate (R02740, EC 5.3.1.9). Catalysed by glucose-6-phosphate isomerase: pgi.
* 2-Deoxy-D-ribose 1-phosphate <=> 2-Deoxy-D-ribose 5-phosphate (R02749, EC 5.4.2.7). Catalysed by phosphopentomutase: N134_00580, N134_00935.
* 2-Deoxy-D-ribose 5-phosphate <=> D-Glyceraldehyde 3-phosphate. 2-Deoxy-D-ribose 5-phosphate <=> D-Glyceraldehyde 3-phosphate + Acetaldehyde (R01066, EC 4.1.2.4). Catalysed by deoxyribose-phosphate aldolase: N134_00575.
* 2-Deoxy-D-ribose 5-phosphate <=> Deoxyribose. 2-Deoxy-D-ribose 5-phosphate + ADP <=> Deoxyribose + ATP (R02750, EC 2.7.1.15). Catalysed by ribokinase: N134_02150.
* (3R)-3-Hydroxyacyl-[acyl-carrier protein] <=> trans-2,3-Dehydroacyl-[acyl-carrier protein]. (3R)-3-Hydroxyacyl-[acyl-carrier protein] <=> trans-2,3-Dehydroacyl-[acyl-carrier protein] + H2O (R10208, EC 4.2.1.59). Catalysed by 3-hydroxyacyl-[acyl-carrier-protein] dehydratase: N134_05375.
* UDP-N-acetylmuramoyl-L-alanine <=> UDP-N-acetylmuramoyl-L-alanyl-D-glutamate. ATP + UDP-N-acetylmuramoyl-L-alanine + D-Glutamate <=> ADP + Orthophosphate + UDP-N-acetylmuramoyl-L-alanyl-D-glutamate (R02783, EC 6.3.2.9). Catalysed by UDP-N-acetylmuramoylalanine--D-glutamate ligase: murD (N134_03260).
* UDP-N-acetylmuramoyl-L-alanyl-gamma-D-glutamyl-L-lysine <=> UDPMurNAc(oyl-L-Ala-D-gamma-Glu-L-Lys-D-Ala-D-Ala). ATP + UDP-N-acetylmuramoyl-L-alanyl-gamma-D-glutamyl-L-lysine + D-Alanyl-D-alanine <=> ADP + Orthophosphate + UDPMurNAc(oyl-L-Ala-D-gamma-Glu-L-Lys-D-Ala-D-Ala) (R04573, EC 6.3.2.10). Catalysed by UDP-N-acetylmuramoyl-tripeptide--D-alanyl-D-alanine ligase: N134_01270.
* UDPMurNAc(oyl-L-Ala-D-gamma-Glu-L-Lys-D-Ala-D-Ala) <=> MurAc(oyl-L-Ala-D-gamma-Glu-L-Lys-D-Ala-D-Ala)-diphospho-undecaprenol. UDPMurNAc(oyl-L-Ala-D-gamma-Glu-L-Lys-D-Ala-D-Ala) + di-trans,poly-cis-Undecaprenyl phosphate <=> UMP + MurAc(oyl-L-Ala-D-gamma-Glu-L-Lys-D-Ala-D-Ala)-diphospho-undecaprenol (R05629, EC 2.7.8.13). Catalysed by phospho-N-acetylmuramoyl-pentapeptide-transferase: N134_03255.
* MurAc(oyl-L-Ala-D-gamma-Glu-L-Lys-D-Ala-D-Ala)-diphospho-undecaprenol <=> Undecaprenyl-diphospho-N-acetylmuramoyl-(N-acetylglucosamine)-L-alanyl-gamma-D-glutamyl-L-lysyl-D-alanyl-D-alanine. MurAc(oyl-L-Ala-D-gamma-Glu-L-Lys-D-Ala-D-Ala)-diphospho-undecaprenol + UDP-N-acetyl-alpha-D-glucosamine <=> Undecaprenyl-diphospho-N-acetylmuramoyl-(N-acetylglucosamine)-L-alanyl-gamma-D-glutamyl-L-lysyl-D-alanyl-D-alanine + UDP (R05662, EC 2.4.1.227). Catalysed by UDP-N-acetylglucosamine--N-acetylmuramyl-(pentapeptide) pyrophosphoryl-undecaprenol N-acetylglucosamine transferase: N134_03265.
* Undecaprenyl-diphospho-N-acetylmuramoyl-(N-acetylglucosamine)-L-alanyl-gamma-D-glutamyl-L-lysyl-D-alanyl-D-alanine <=> Undecaprenyl-diphospho-N-acetylmuramoyl-(N-acetylglucosamine)-L-alanyl-D-isoglutaminyl-L-lysyl-D-alanyl-D-alanine. ATP + Undecaprenyl-diphospho-N-acetylmuramoyl-(N-acetylglucosamine)-L-alanyl-gamma-D-glutamyl-L-lysyl-D-alanyl-D-alanine + Ammonia <=> ADP + Orthophosphate + Undecaprenyl-diphospho-N-acetylmuramoyl-(N-acetylglucosamine)-L-alanyl-D-isoglutaminyl-L-lysyl-D-alanyl-D-alanine (R05030, EC 6.3.5.13). Catalysed by lipid II isoglutaminyl synthase (glutamine-hydrolysing): N134_02420; lipid II isoglutaminyl synthase (glutamine-hydrolysing): N134_02425.
* P1,P4-Bis(5'-xanthosyl) tetraphosphate <=> XTP. P1,P4-Bis(5'-xanthosyl) tetraphosphate + H2O <=> XTP + Xanthosine 5'-phosphate (R02805, EC 3.6.1.17). Catalysed by bis(5'-nucleosidyl)-tetraphosphatase: N134_09020.
* XTP <=> Xanthosine 5'-phosphate. XTP + H2O <=> Xanthosine 5'-phosphate + Diphosphate (R02720, EC 3.6.1.66). Catalysed by XTP/dITP diphosphohydrolase: N134_02840, N134_07125.
* Pantetheine <=> Pantetheine 4'-phosphate. ATP + Pantetheine <=> ADP + Pantetheine 4'-phosphate (R02971, EC 2.7.1.33). Catalysed by type I pantothenate kinase: N134_08915.
* 3-Mercaptolactate <=> Mercaptopyruvate. 3-Mercaptolactate + NAD+ <=> Mercaptopyruvate + NADH + H+ (R03104, EC 1.1.1.27). Catalysed by L-lactate dehydrogenase: N134_01005, ldh, N134_07750, N134_10065.
* UDP-N-acetylmuramoyl-L-alanine <=> UDP-N-acetylmuramate. ATP + UDP-N-acetylmuramate + L-Alanine <=> ADP + Orthophosphate + UDP-N-acetylmuramoyl-L-alanine (R03193, EC 6.3.2.8). Catalysed by UDP-N-acetylmuramate--alanine ligase: N134_06990.
* Carbamate <=> Carbamoyl phosphate. ATP + Carbamate <=> ADP + Carbamoyl phosphate (R01395, EC 2.7.2.2, 6.3.5.5). Catalysed by carbamate kinase: N134_02255; carbamoyl-phosphate synthase large subunit: N134_00450, N134_05040; carbamoyl-phosphate synthase small subunit: N134_00455, N134_05035.
* L-Selenocysteine <=> L-Alanine + Hydrogen selenide. L-Selenocysteine + Reduced acceptor <=> Hydrogen selenide + L-Alanine + Acceptor (R03599, EC 4.4.1.16). Catalysed by cysteine desulfurase / selenocysteine lyase: N134_04840.
* Phylloquinone <=> Phylloquinol. Phylloquinone + NADH + H+ <=> Phylloquinol + NAD+ (R03816, EC 1.6.5.2). Catalysed by NAD(P)H dehydrogenase (quinone): N134_00945, N134_10015.
* Glutaminyl-tRNA <=> L-Glutamyl-tRNA(Gln). Glutaminyl-tRNA + L-Glutamate + Orthophosphate + ADP <=> L-Glutamyl-tRNA(Gln) + L-Glutamine + ATP + H2O (R03905, EC 6.3.5.7). Catalysed by aspartyl-tRNA(Asn)/glutamyl-tRNA(Gln) amidotransferase subunit A: gatA (N134_07925); aspartyl-tRNA(Asn)/glutamyl-tRNA(Gln) amidotransferase subunit B: N134_07920; aspartyl-tRNA(Asn)/glutamyl-tRNA(Gln) amidotransferase subunit C: N134_07930.
* L-Glutamyl-tRNA(Gln) <=> L-Glutamate. ATP + L-Glutamate + tRNA(Gln) <=> AMP + Diphosphate + L-Glutamyl-tRNA(Gln) (R03651, EC 6.1.1.24). Catalysed by nondiscriminating glutamyl-tRNA synthetase: N134_06740.
* alpha-D-Galactosyl-(1->4)-beta-D-galactosyl-(1->4)-beta-D-glucosyl-(1<->1)-ceramide <=> Lactosylceramide. alpha-D-Galactosyl-(1->4)-beta-D-galactosyl-(1->4)-beta-D-glucosyl-(1<->1)-ceramide + H2O <=> D-Galactose + Lactosylceramide (R03618, EC 3.2.1.22). Catalysed by alpha-galactosidase: N134_04935.
* L-Selenocystathionine <=> Selenohomocysteine. L-Selenocystathionine + H2O <=> Selenohomocysteine + Ammonia + Pyruvate (R04941, EC 4.4.1.13). Catalysed by cysteine-S-conjugate beta-lyase: N134_01550.
* L-Selenomethionine <=> Selenomethionyl-tRNA(Met). ATP + L-Selenomethionine + tRNA(Met) <=> AMP + Diphosphate + Selenomethionyl-tRNA(Met) (R04773, EC 6.1.1.10). Catalysed by methionyl-tRNA synthetase: N134_01100.
* trans-3-Chloroallyl aldehyde <=> trans-3-Chloro-2-propene-1-ol. trans-3-Chloro-2-propene-1-ol + NAD+ <=> trans-3-Chloroallyl aldehyde + NADH + H+ (R05233, EC 1.1.1.1). Catalysed by acetaldehyde dehydrogenase / alcohol dehydrogenase: N134_01700; alcohol dehydrogenase, propanol-preferring: N134_08195, N134_08460.
* cis-3-Chloroallyl aldehyde <=> cis-3-Chloro-2-propene-1-ol. cis-3-Chloro-2-propene-1-ol + NAD+ <=> cis-3-Chloroallyl aldehyde + NADH + H+ (R05234, EC 1.1.1.1). Catalysed by acetaldehyde dehydrogenase / alcohol dehydrogenase: N134_01700; alcohol dehydrogenase, propanol-preferring: N134_08195, N134_08460.
* (R)-Lipoate <=> Lipoyl-AMP. ATP + (R)-Lipoate <=> Diphosphate + Lipoyl-AMP (R07770, EC 6.3.1.20). Catalysed by lipoate---protein ligase: N134_09215.
* Propane-1,2-diol <=> Hydroxyacetone. Propane-1,2-diol + NAD+ <=> Hydroxyacetone + NADH + H+ (R10717, EC 1.1.1.6). Catalysed by glycerol dehydrogenase: gldA.
* (S)-2-Aminobutanoate <=> gamma-L-Glutamyl-L-2-aminobutyrate. ATP + L-Glutamate + (S)-2-Aminobutanoate <=> ADP + Orthophosphate + gamma-L-Glutamyl-L-2-aminobutyrate (R10993, EC 6.3.2.2). Catalysed by glutamate---cysteine ligase: N134_00350, N134_07755.
* (R)-Lipoate <=> Enzyme N6-(lipoyl)lysine. ATP + (R)-Lipoate + [Lipoyl-carrier protein]-L-lysine <=> Protein N6-(lipoyl)lysine + AMP + Diphosphate (R11143, EC 6.3.1.20). Catalysed by lipoate---protein ligase: N134_09215.
* Isomaltose <=> D-Glucose. Isomaltose + H2O <=> alpha-D-Glucose + D-Glucose (R01718, EC 3.2.1.10). Catalysed by oligo-1,6-glucosidase: N134_00440.
* Acyl-[acyl-carrier protein] <=> Acyl phosphate. Acyl-[acyl-carrier protein] + Orthophosphate <=> Acyl phosphate + Acyl-carrier protein (R12240, EC 2.3.1.274). Catalysed by phosphate acyltransferase: N134_06520.
* (R)-Lipoate <=> Lipoylprotein. ATP + (R)-Lipoate + Glycine cleavage system H <=> Lipoylprotein + AMP + Diphosphate (R12433, EC 6.3.1.20). Catalysed by lipoate---protein ligase: N134_09215.
* Dihydrolipoate <=> Dihydrolipoyl-AMP. ATP + Dihydrolipoate <=> Dihydrolipoyl-AMP + Diphosphate (R12434). Catalysed by lipoate---protein ligase: N134_09215.

[Other genes on the map]
* N134_02480: F0F1 ATP synthase subunit A [K02108]
* N134_02490: F0F1 ATP synthase subunit B [K02109]
* N134_02485: F0F1 ATP synthase subunit C [K02110]
* N134_02500: F0F1 ATP synthase subunit alpha [K02111; EC 7.1.2.2, 7.2.2.1]
* N134_02510: F0F1 ATP synthase subunit beta [K02112; EC 7.1.2.2, 7.2.2.1]
* N134_02495: F0F1 ATP synthase subunit delta [K02113]
* N134_02515: F0F1 ATP synthase subunit epsilon [K02114]
* N134_02505: F0F1 ATP synthase subunit gamma [K02115]
* N134_05630: glucosamine-6-phosphate deaminase [K02564; EC 3.5.99.6]
* N134_02675: NADH dehydrogenase [K03885; EC 1.6.5.9]
* N134_04985: penicillin-binding protein 1A [K05366; EC 2.4.99.28, 3.4.16.4]
* N134_08505: D-alanyl-D-alanine carboxypeptidase [K07258; EC 3.4.16.4]
* N134_03250: penicillin-binding protein 2B [K08724]
* N134_01830: diaminopimelate aminotransferase [K08969; EC 2.6.1.117]
* N134_07085: penicillin-binding protein 1A [K12555; EC 2.4.99.28, 3.4.16.4]
* N134_06790: penicillin-binding protein [K21465]

This pathway is Metabolic pathways - Limosilactobacillus reuteri TD1.
KEGG pathway lrr01100

[Modules complete in this genome]
* Cysteine biosynthesis, serine => cysteine (M00021)
* C10-C20 isoprenoid biosynthesis, bacteria (M00364)
* De novo purine biosynthesis, PRPP + glutamine => IMP (M00048)
* Adenine ribonucleotide biosynthesis, IMP => ADP,ATP (M00049)
* Guanine ribonucleotide biosynthesis, IMP => GDP,GTP (M00050)
* Pyrimidine ribonucleotide biosynthesis, UMP => UDP/UTP,CDP/CTP (M00052)
* Deoxyribonucleotide biosynthesis, ADP/GDP/CDP/UDP => dATP/dGTP/dCTP/dUTP (M00053)
* C1-unit interconversion, prokaryotes (M00140)
* Glycolysis, core module involving three-carbon compounds (M00002)
* PRPP biosynthesis, ribose-5P => PRPP (M00005)
* Pentose phosphate pathway, oxidative phase, glucose-6P => ribulose-5P (M00006)
* Lysine biosynthesis, acetyl-DAP pathway, aspartate => lysine (M00525)
* Threonine biosynthesis, aspartate => homoserine => threonine (M00018)
* Coenzyme A biosynthesis, pantothenate => CoA (M00120)
* UDP-Glc biosynthesis, Glc => UDP-Glc (M00549)
* Galactose degradation, Leloir pathway, galactose => alpha-D-glucose-1P (M00632)
* UDP-Gal biosynthesis, Gal => UDP-Gal (M00554)
* F-type ATPase, prokaryotes and chloroplasts (M00157)
* Phosphate acetyltransferase-acetate kinase pathway, acetyl-CoA => acetate (M00579)
* Pyruvate oxidation, pyruvate => acetyl-CoA (M00307)
* Arginine biosynthesis, ornithine => arginine (M00844)
* dTDP-L-Rha biosynthesis, Glc-1P => dTDP-L-Rha (M00793)
* Pyrimidine deoxyribonucleotide biosynthesis, UDP => dTTP (M00938)
* UDP-GlcNAc biosynthesis, prokaryotes, Fru-6P => UDP-GlcNAc (M00909)
* Thiamine salvage pathway, HMP/HET => TMP (M00899)
* UDP-MurNAc biosynthesis, Fru-6P => UDP-MurNAc (M00995)
* UDP-Galf biosynthesis, UDP-Glc => UDP-Galf (M01004)

[Related pathways]
* Glycolysis / Gluconeogenesis; Citrate cycle (TCA cycle); Pentose phosphate pathway; Pentose and glucuronate interconversions; Fructose and mannose metabolism; Galactose metabolism; Fatty acid biosynthesis; Fatty acid degradation; Secondary bile acid biosynthesis; Ubiquinone and other terpenoid-quinone biosynthesis; Oxidative phosphorylation; Arginine biosynthesis; Purine metabolism; Pyrimidine metabolism; Alanine, aspartate and glutamate metabolism; Glycine, serine and threonine metabolism; Monobactam biosynthesis; Cysteine and methionine metabolism; Valine, leucine and isoleucine degradation; Valine, leucine and isoleucine biosynthesis; Lysine biosynthesis; Lysine degradation; Arginine and proline metabolism; Tyrosine metabolism; Phenylalanine metabolism; Benzoate degradation; Tryptophan metabolism; beta-Alanine metabolism; Taurine and hypotaurine metabolism; Selenocompound metabolism; Cyanoamino acid metabolism; D-Amino acid metabolism; Glutathione metabolism; Starch and sucrose metabolism; Other glycan degradation; Amino sugar and nucleotide sugar metabolism; Streptomycin biosynthesis; Polyketide sugar unit biosynthesis; Acarbose and validamycin biosynthesis; O-Antigen nucleotide sugar biosynthesis; Exopolysaccharide biosynthesis; Peptidoglycan biosynthesis; Teichoic acid biosynthesis; Glycerolipid metabolism; Inositol phosphate metabolism; Glycerophospholipid metabolism; Sphingolipid metabolism; Pyruvate metabolism; Dioxin degradation; Xylene degradation; Chloroalkane and chloroalkene degradation; Naphthalene degradation; Glyoxylate and dicarboxylate metabolism; Propanoate metabolism; Butanoate metabolism; C5-Branched dibasic acid metabolism; One carbon pool by folate; Methane metabolism; Carbon fixation by Calvin cycle; Other carbon fixation pathways; Thiamine metabolism; Riboflavin metabolism; Nicotinate and nicotinamide metabolism; Pantothenate and CoA biosynthesis; Biotin metabolism; Lipoic acid metabolism; Folate biosynthesis; Porphyrin metabolism; Terpenoid backbone biosynthesis; Nitrogen metabolism; Sulfur metabolism
